A KEGG organism pathway
Organism: Escherichia coli K-12 BW2952 (Prokaryotes > Bacteria > Enterobacteria > Escherichia)
Genes are placed on KEGG's reference pathway by orthology. The organism may not use every step.

Reaction sequence 1 (genes listed for only part of it)
Step 1: Tetrahydrofolate <=> 5,10-Methylenetetrahydrofolate. 5,10-Methylenetetrahydrofolate + Glycine + H2O <=> Tetrahydrofolate + L-Serine (R00945, EC 2.1.2.1). Catalysed by glycine hydroxymethyltransferase: glyA (BWG_2315).
Step 2: 5,10-Methylenetetrahydrofolate <=> 5,10-Methenyltetrahydrofolate. 5,10-Methylenetetrahydrofolate + NADP+ <=> 5,10-Methenyltetrahydrofolate + NADPH (R01220, EC 1.5.1.5). Catalysed by methylenetetrahydrofolate dehydrogenase (NADP+) / methenyltetrahydrofolate cyclohydrolase: folD (BWG_0404).
Step 3: 5,10-Methenyltetrahydrofolate <=> 10-Formyltetrahydrofolate. 5,10-Methenyltetrahydrofolate + H2O <=> 10-Formyltetrahydrofolate + H+ (R01655, EC 3.5.4.9). Catalysed by methylenetetrahydrofolate dehydrogenase (NADP+) / methenyltetrahydrofolate cyclohydrolase: folD.
Step 4: 10-Formyltetrahydrofolate <=> Tetrahydrofolate. Reaction R00943. No gene is listed for this step.

Further reactions
* 5-Methyltetrahydrofolate <=> Tetrahydrofolate. 5-Methyltetrahydrofolate + L-Homocysteine <=> Tetrahydrofolate + L-Methionine (R00946, EC 2.1.1.13). Catalysed by 5-methyltetrahydrofolate--homocysteine methyltransferase: metH (BWG_3675).
* Tetrahydrofolate <=> 5,10-Methylenetetrahydrofolate. [Protein]-S8-aminomethyldihydrolipoyllysine + Tetrahydrofolate <=> Dihydrolipoylprotein + 5,10-Methylenetetrahydrofolate + Ammonia (R04125, EC 2.1.2.10). Catalysed by glycine cleavage system T protein (aminomethyltransferase): gcvT (BWG_2630).
* 5,10-Methylenetetrahydrofolate <=> Dihydrofolate. dUMP + 5,10-Methylenetetrahydrofolate <=> Dihydrofolate + dTMP (R02101, EC 2.1.1.45). Catalysed by thymidylate synthase: thyA (BWG_2562).
* Dihydrofolate <=> Tetrahydrofolate. Tetrahydrofolate + NAD+ <=> Dihydrofolate + NADH + H+ (R00936, EC 1.5.1.3). Catalysed by dihydrofolate reductase: folA (BWG_0046); dihydromonapterin reductase / dihydrofolate reductase: folM (BWG_1421).
* Dihydrofolate <=> Tetrahydrofolate. Tetrahydrofolate + NADP+ <=> Dihydrofolate + NADPH + H+ (R00939, EC 1.5.1.3). Catalysed by dihydrofolate reductase: folA; dihydromonapterin reductase / dihydrofolate reductase: folM.
* 5,10-Methylenetetrahydrofolate => 5-Methyltetrahydrofolate. 5-Methyltetrahydrofolate + NAD+ <=> 5,10-Methylenetetrahydrofolate + NADH + H+ (R07168, EC 1.5.1.54). Catalysed by methylenetetrahydrofolate reductase (NADH): metF (BWG_3610).
* 5,10-Methenyltetrahydrofolate => Folinic acid. Folinic acid <=> 5,10-Methenyltetrahydrofolate + H2O (R02300, EC 2.1.2.10). Catalysed by glycine cleavage system T protein (aminomethyltransferase): gcvT.
* Folinic acid => 5,10-Methenyltetrahydrofolate. ATP + Folinic acid + H+ <=> ADP + Orthophosphate + 5,10-Methenyltetrahydrofolate (R02301, EC 6.3.3.2). Catalysed by 5-formyltetrahydrofolate cyclo-ligase: ygfA (BWG_2636).
* 5,10-Methenyltetrahydrofolate => Tetrahydrofolate. 5'-Phosphoribosylglycinamide + 5,10-Methenyltetrahydrofolate + H2O <=> 5'-Phosphoribosyl-N-formylglycinamide + Tetrahydrofolate (R04326, EC 2.1.2.2). Catalysed by phosphoribosylglycinamide formyltransferase 1: purN (BWG_2264).
* 10-Formyltetrahydrofolate => Tetrahydrofolate. 10-Formyltetrahydrofolate + H2O <=> Formate + Tetrahydrofolate (R00944, EC 3.5.1.10). Catalysed by formyltetrahydrofolate deformylase: purU (BWG_1058).
* 10-Formyltetrahydrofolate => Tetrahydrofolate. L-Methionyl-tRNA + 10-Formyltetrahydrofolate <=> Tetrahydrofolate + N-Formylmethionyl-tRNA (R03940, EC 2.1.2.9). Catalysed by methionyl-tRNA formyltransferase: fmt (BWG_2978).
* 10-Formyltetrahydrofolate <=> Tetrahydrofolate. 10-Formyltetrahydrofolate + 5'-Phosphoribosylglycinamide <=> Tetrahydrofolate + 5'-Phosphoribosyl-N-formylglycinamide (R04325, EC 2.1.2.2). Catalysed by phosphoribosylglycinamide formyltransferase 1: purN.
* 10-Formyltetrahydrofolate <=> Tetrahydrofolate. 10-Formyltetrahydrofolate + 1-(5'-Phosphoribosyl)-5-amino-4-imidazolecarboxamide <=> Tetrahydrofolate + 1-(5'-Phosphoribosyl)-5-formamido-4-imidazolecarboxamide (R04560, EC 2.1.2.3). Catalysed by phosphoribosylaminoimidazolecarboxamide formyltransferase / IMP cyclohydrolase: purH (BWG_3666).
* Folate => Tetrahydrofolate. Tetrahydrofolate + 2 NAD+ <=> Folate + 2 NADH + 2 H+ (R00937, EC 1.5.1.3). Catalysed by dihydrofolate reductase: folA.
* Folate => Tetrahydrofolate. Tetrahydrofolate + 2 NADP+ <=> Folate + 2 NADPH + 2 H+ (R00940, EC 1.5.1.3). Catalysed by dihydrofolate reductase: folA.
* Folate <=> Dihydrofolate. Dihydrofolate + NAD+ <=> Folate + NADH + H+ (R02235, EC 1.5.1.3). Catalysed by dihydrofolate reductase: folA.
* Folate <=> Dihydrofolate. Dihydrofolate + NADP+ <=> Folate + NADPH + H+ (R02236, EC 1.5.1.3). Catalysed by dihydrofolate reductase: folA.

This pathway is One carbon pool by folate - Escherichia coli K-12 BW2952.
KEGG pathway ebw00670
Class: Metabolism > Metabolism of cofactors and vitamins

Modules complete in this genome
* Tetrahydrofolate biosynthesis, GTP => THF (M00126)
* Glycine cleavage system (M00621)
